One subsystem of Synechocystis sp. PCC 6803 (matthiaskoenig/cy3sbml), a genome-scale metabolic model of Synechocystis sp. PCC 6803: 4 reactions and 2 genes.
The model file names no subsystems; reactions are grouped by the subsystem or pathway that their identifiers have in BiGG, VMH, KEGG or MetaCyc, so a group may be only a fragment of its pathway.

1. Adenosylcobinamide-phosphate synthase, EC 6.3.1.10
   adenosyl-cobyric acid + ATP + 1-Aminopropan-2-ol => Phosphate + H+ + ADP + Adenosyl cobinamide  (cytosol)
   Genes: cbiB

2. Adenosylcobinamide-phosphate synthase, EC 6.3.1.10
   adenosyl-cobyric acid + ATP + D-1-Aminopropan-2-ol O-phosphate => Phosphate + H+ + ADP + Adenosyl cobinamide phosphate  (cytosol)
   Genes: cbiB

3. Cob(II)yrinic acid a,c-diamide reductase
   2 Cob(II)yrinate a,c diamide + NADH => H+ + NAD+ + 2 Cob(I)yrinate a,c diamide  (cytosol)

4. Phosphopantothenate-cysteine ligase, EC 6.3.2.5
   CTP + L-Cysteine + D-4'-Phosphopantothenate => Phosphate + CDP + H+ + N-((R)-4-Phosphopantothenoyl)-L-cysteine  (cytosol)
   Genes: dfp

Subsystem: Vitamins and Cofactor Biosynthesis